Cardiolipin Biosynthesis CL(22:6(4Z,7Z,10Z,13Z,16Z,19Z)/20:5(5Z,8Z,11Z,14Z,17Z)/18:0/20:5(5Z,8Z,11Z,14Z,17Z)) (SMP0338599)

Organism: Mus musculus
Category: Metabolite Pathway / Metabolic

Description:
Cardiolipin (CL) is an important component of the inner mitochondrial membrane where it constitutes about 20% of the total lipid composition. It is essential for the optimal function of numerous enzymes that are involved in mitochondrial energy metabolism (Wikipedia). Cardiolipin biosynthesis occurs mainly in the mitochondria, but there also exists an alternative synthesis route for CDP-diacylglycerol that takes place in the endoplasmic reticulum. This second route may supplement this pathway. All membrane-localized enzymes are coloured dark green in the image. First, dihydroxyacetone phosphate (or glycerone phosphate) from glycolysis is used by the cytosolic enzyme glycerol-3-phosphate dehydrogenase [NAD(+)] to synthesize sn-glycerol 3-phosphate. Second, the mitochondrial outer membrane enzyme glycerol-3-phosphate acyltransferase esterifies an acyl-group to the sn-1 position of sn-glycerol 3-phosphate to form 1-acyl-sn-glycerol 3-phosphate (lysophosphatidic acid or LPA). Third, the enzyme 1-acyl-sn-glycerol-3-phosphate acyltransferase converts LPA into phosphatidic acid (PA or 1,2-diacyl-sn-glycerol 3-phosphate) by esterifying an acyl-group to the sn-2 position of the glycerol backbone. PA is then transferred to the inner mitochondrial membrane to continue cardiolipin synthesis. Fourth, magnesium-dependent phosphatidate cytidylyltransferase catalyzes the conversion of PA into CDP-diacylglycerol. Fifth, CDP-diacylglycerol--glycerol-3-phosphate 3-phosphatidyltransferase synthesizes phosphatidylglycerophosphate (PGP). Sixth, phosphatidylglycerophosphatase and protein-tyrosine phosphatase dephosphorylates PGP to form phosphatidylglycerol (PG). Last, cardiolipin synthase catalyzes the synthesis of cardiolipin by transferring a phosphatidyl group from a second CDP-diacylglycerol to PG. It requires a divalent metal cation cofactor.

Reactions among these elements:
1. Dihydroxyacetone phosphate + NADH => Glycerol 3-phosphate + NAD; enzyme: Glycerol-3-phosphate dehydrogenase [NAD(+)], cytoplasmic (Gpd1)
2. Docosahexaenoyl-CoA + Glycerol 3-phosphate => Coenzyme A + LysoPA(22:6(4Z,7Z,10Z,13Z,16Z,19Z)/0:0); enzyme: Glycerol-3-phosphate acyltransferase (Gpam)

Proteins:
Glycerol-3-phosphate dehydrogenase [NAD(+)], cytoplasmic (Gpd1, P13707); Glycerol-3-phosphate dehydrogenase [NAD(+)], cytoplasmic (Gpd1, Q5DTS5); 1-Acyl-sn-glycerol-3-phosphate acyltransferase epsilon (Agpat5, Q9D1E8); 1-acyl-sn-glycerol-3-phosphate acyltransferase epsilon (Agpat5, Q8CGN6); Phosphatidate cytidylyltransferase 2 (Cds2, Q99L43); Phosphatidate cytidylyltransferase 2 (Cds2, Q6NSU1); CDP-diacylglycerol--glycerol-3-phosphate 3-phosphatidyltransferase, mitochondrial (Pgs1, Q8BHF7); CDP-diacylglycerol--glycerol-3-phosphate 3-phosphatidyltransferase, mitochondrial (Pgs1, Q8R4R7); Phosphatidylglycerophosphatase and protein-tyrosine phosphatase 1 (Ptpmt1, Q66GT5); Phosphatidylglycerophosphatase and protein-tyrosine phosphatase 1 (Ptpmt1, Q9D622); Glycerol-3-phosphate acyltransferase; Cardiolipin synthase

Genes in the diagram:
Gpam, Crls1

Metabolites:
CDP-DG(18:0/20:5(5Z,8Z,11Z,14Z,17Z)); Coenzyme A; Cytidine monophosphate; Cytidine triphosphate; Dihydroxyacetone phosphate; Docosahexaenoyl-CoA; Eicosapentaenoyl-CoA; Glycerol 3-phosphate; Hydrogen Ion; LysoPA(22:6(4Z,7Z,10Z,13Z,16Z,19Z)/0:0); NAD; NADH; PA(22:6(4Z,7Z,10Z,13Z,16Z,19Z)/20:5(5Z,8Z,11Z,14Z,17Z)); PG(16:0/16:0); Phosphate; Pyrophosphate; Water

References:
PMID 3027100, PMID 3755721, PMID 3015943, PMID 1721057, PMID 16682971, PMID 16141072